One subsystem of Subdoligranulum variabile DSM 15176 (cgj-tang/MAMBO_MCMC_run), a genome-scale metabolic model of Subdoligranulum variabile DSM 15176: 3 reactions and 8 genes.
The model file names no subsystems; reactions are grouped by the subsystem or pathway that their identifiers have in BiGG, VMH, KEGG or MetaCyc, so a group may be only a fragment of its pathway.

1. Raffinose galactohydrolase, EC 3.2.1.22
   H2O + Raffinose → D-Galactose + Sucrose  (cytosol)
   Genes: 0000000.0.peg.1392 [g524] or 0000000.0.peg.4445 [g525] or 0000000.0.peg.5086 [g526] or 0000000.0.peg.962 [g527]

2. galactokinase, EC 2.7.1.6
   ATP + D-Galactose → ADP + (2R,3R,4S,5R,6R)-3,4,5-trihydroxy-6-(hydroxymethyl)oxan-2-yl phosphate + H+  (cytosol)
   Genes: 0000000.0.peg.1067 [g520] or 0000000.0.peg.4240 [g521]

3. galactose-1-phosphate uridylyltransferase, EC 2.7.7.12
   (2R,3R,4S,5R,6R)-3,4,5-trihydroxy-6-(hydroxymethyl)oxan-2-yl phosphate + H+ + UTP ⇌ Diphosphate + UDP-D-galactose(2-)  (cytosol)
   Genes: 0000000.0.peg.1389 [g528] or 0000000.0.peg.4442 [g529]

Genes: 0000000.0.peg.1067, 0000000.0.peg.4240, 0000000.0.peg.1389, 0000000.0.peg.4442, 0000000.0.peg.1392, 0000000.0.peg.4445, 0000000.0.peg.5086, 0000000.0.peg.962

Subsystem: Galactose metabolism